One subsystem of Theobroma_cacao_SEED_model (dengxiao01/model_contorl), a genome-scale metabolic model of Theobroma cacao: 16 reactions and 19 genes.
The model file names no subsystems; reactions are grouped by the subsystem or pathway that their identifiers have in BiGG, VMH, KEGG or MetaCyc, so a group may be only a fragment of its pathway.

- NAD + L-Malate ⇌ NADH + Oxaloacetate + H+ in the cytosol_0. (S)-malate:NAD+ oxidoreductase (EC 1.1.1.299, 1.1.1.37), encoded by Thecc1EG020890t1 or Thecc1EG005626t1 or Thecc1EG000888t2 or Thecc1EG029739t1 or Thecc1EG031715t1 or Thecc1EG014018t1.
- ATP + CoA + Citrate ⇌ ADP + Phosphate + Acetyl-CoA + Oxaloacetate in the cytosol_0. acetyl CoA oxaloacetate C acetyltransferase pro S carboxymethyl forming ADP phosphorylating (EC 2.3.3.8), encoded by (Thecc1EG026819t1 or Thecc1EG010417t1) or Thecc1EG021371t1.
- NAD + L-Malate ⇌ NADH + Oxaloacetate + H+ in the stroma_0. (S)-malate:NAD+ oxidoreductase (EC 1.1.1.299, 1.1.1.37), encoded by Thecc1EG020890t1 or Thecc1EG005626t1 or Thecc1EG000888t2 or Thecc1EG029739t1 or Thecc1EG031715t1 or Thecc1EG014018t1.
- NAD + L-Malate ⇌ NADH + Oxaloacetate + H+ in the mitochondria_0. (S)-malate:NAD+ oxidoreductase (EC 1.1.1.299, 1.1.1.37), encoded by Thecc1EG020890t1 or Thecc1EG005626t1 or Thecc1EG000888t2 or Thecc1EG029739t1 or Thecc1EG031715t1 or Thecc1EG014018t1.
- H2O + Acetyl-CoA + Oxaloacetate → CoA + H+ + Citrate in the mitochondria_0. citrate condensing enzyme m0 (EC 2.3.3.1, 2.3.3.16, 2.3.3.3), encoded by Thecc1EG001815t1 or Thecc1EG005948t1.
- Citrate ⇌ H2O + cis-Aconitate in the mitochondria_0. citrate hydro lyase cis aconitate forming m0 (EC 4.2.1.3, 4.2.1.4), encoded by Thecc1EG000133t1 or Thecc1EG030869t1 or Thecc1EG030866t1 or Thecc1EG011347t1.
- D-threo-Isocitric acid ⇌ H2O + cis-Aconitate in the mitochondria_0. isocitrate hydro lyase cis aconitate forming m0 (EC 4.2.1.3), encoded by Thecc1EG000133t1 or Thecc1EG030869t1 or Thecc1EG030866t1 or Thecc1EG011347t1.
- NAD + L-Malate ⇌ NADH + Oxaloacetate + H+ in the peroxisome_0. (S)-malate:NAD+ oxidoreductase (EC 1.1.1.299, 1.1.1.37), encoded by Thecc1EG020890t1 or Thecc1EG005626t1 or Thecc1EG000888t2 or Thecc1EG029739t1 or Thecc1EG031715t1 or Thecc1EG014018t1.
- H2O + Acetyl-CoA + Oxaloacetate → CoA + H+ + Citrate in the peroxisome_0. citrate condensing enzyme x0 (EC 2.3.3.1, 2.3.3.16, 2.3.3.3), encoded by Thecc1EG001815t1 or Thecc1EG005948t1.
- ATP + CoA + Succinate ⇌ ADP + Phosphate + Succinyl-CoA in the mitochondria_0. Succinate:CoA ligase (ADP-forming) (EC 6.2.1.5), encoded by Thecc1EG007715t1 or Thecc1EG003964t1.
- L-Malate ⇌ H2O + Fumarate in the mitochondria_0. S malate hydro lyase fumarate forming m0 (EC 4.2.1.2), encoded by Thecc1EG004729t2.
- Citrate ⇌ H2O + cis-Aconitate in the cytosol_0. citrate hydro lyase cis aconitate forming (EC 4.2.1.3, 4.2.1.4), encoded by Thecc1EG000133t1 or Thecc1EG030869t1 or Thecc1EG030866t1 or Thecc1EG011347t1.
- D-threo-Isocitric acid ⇌ H2O + cis-Aconitate in the cytosol_0. isocitrate hydro lyase cis aconitate forming (EC 4.2.1.3), encoded by Thecc1EG000133t1 or Thecc1EG030869t1 or Thecc1EG030866t1 or Thecc1EG011347t1.
- Citrate ⇌ H2O + cis-Aconitate in the stroma_0. citrate hydro lyase cis aconitate forming d0 (EC 4.2.1.3, 4.2.1.4), encoded by Thecc1EG000133t1 or Thecc1EG030869t1 or Thecc1EG030866t1 or Thecc1EG011347t1.
- D-threo-Isocitric acid ⇌ H2O + cis-Aconitate in the stroma_0. isocitrate hydro lyase cis aconitate forming d0 (EC 4.2.1.3), encoded by Thecc1EG000133t1 or Thecc1EG030869t1 or Thecc1EG030866t1 or Thecc1EG011347t1.
- NAD + D-threo-Isocitric acid → NADH + CO2 + 2-Oxoglutarate in the mitochondria_0. Isocitrate NAD plus oxidoreductase decarboxylating m0 (EC 1.1.1.286, 1.1.1.41), encoded by Thecc1EG022180t1.

Subsystem: Citrate cycle (TCA cycle)